Galactose metabolism in an organism or community that the file does not name
Subsystem of SRR9220647.asm1 (Gibbons-Lab/2021_microbiome_course_data), a genome-scale metabolic model of an organism or community that the file does not name. It holds 6 reactions and 5 genes.
The model file names no subsystems; reactions are grouped by the subsystem or pathway that their identifiers have in BiGG, VMH, KEGG or MetaCyc, so a group may be only a fragment of its pathway.

- CTP + D-Tagatose 6-phosphate => CDP + H+ + D-Tagatose 1,6-biphosphate in the cytosol. CT6PT, encoded by k141_45_2.
- Beta D-Galactose => D-Galactose in the cytosol. Aldose 1-epimerase (galactose) (EC 5.1.3.3), encoded by k141_166_42.
- Alpha-D-Galactose 1-phosphate + H+ + UTP <=> Diphosphate + UDPgalactose in the cytosol. Galactose 1 phosphate uridylyltransferase (EC 2.7.7.10, 2.7.7.64), encoded by k141_165_5.
- ITP + D-Tagatose 6-phosphate => H+ + IDP + D-Tagatose 1,6-biphosphate in the cytosol. IT6PT, encoded by k141_176_56.
- H2O + Raffinose => D-Galactose + Sucrose in the cytosol. Raffinose galactohydrolase (EC 3.2.1.22), encoded by k141_122_29.
- D-Tagatose 6-phosphate + UTP => H+ + D-Tagatose 1,6-biphosphate + UDP in the cytosol. UT6PT, encoded by k141_45_2.